Naphthalene degradation - Legionella pneumophila subsp. pneumophila HL06041035 (serogroup 1)
KEGG pathway lph00626
Organism: Legionella pneumophila subsp. pneumophila HL06041035 (serogroup 1) (Prokaryotes > Bacteria > other Gammaproteobacteria > Legionella)
The steps and any description are KEGG's general ones. This genome's genes are matched to them by orthology.
Class: Metabolism > Xenobiotics biodegradation and metabolism

[Reactions]
- 1-Hydroxymethylnaphthalene => 1-Naphthaldehyde. 1-Hydroxymethylnaphthalene + NAD+ <=> 1-Naphthaldehyde + NADH + H+ (R06917, EC 1.1.1.1). Catalysed by alcohol dehydrogenase, propanol-preferring: LPV_2819.
- (2-Naphthyl)methanol => 2-Naphthaldehyde. (2-Naphthyl)methanol + NAD+ <=> 2-Naphthaldehyde + NADH + H+ (R06927, EC 1.1.1.1). Catalysed by alcohol dehydrogenase, propanol-preferring: LPV_2819.
